One subsystem of C_acetobutylicum (DriesClose/Validation-PaRMMoSaHN), a genome-scale metabolic model of an organism or community that the file does not name: 14 reactions.

reaction | equation | compartment | EC | gene rule | PMID
Palmitoyl-CoA hydrolase | H2O + Palmitoyl-CoA => H+ + CoA + Palmitate | cytosol | 3.1.2.2 | - | -
decanoyl-CoA hydrolase | H2O + Decanoyl-CoA => H+ + CoA + Decanoate | cytosol | 3.1.2.2 | - | -
lauroyl-CoA hydrolase | H2O + Lauroyl-CoA => H+ + CoA + ddca | cytosol | 3.1.2.2 | - | -
myristoyl-CoA hydrolase | H2O + Myristoyl-CoA => H+ + CoA + Myristic acid | cytosol | 3.1.2.2 | - | -
Stearoyl-CoA hydrolase | H2O + strcoa => H+ + CoA + ocdca | cytosol | 3.1.2.2 | - | -
Icosanoyl-CoA hydrolase | H2O + Icosanoyl-CoA => 2 H+ + CoA + Arachidic acid | cytosol | 3.1.2.2 | - | -
Oleoyl-CoA hydrolase | H2O + Oleoyl-CoA => H+ + CoA + Oleate | cytosol | 3.1.2.2 | - | -
Linoleoyl-CoA hydrolase | H2O + Linoleoyl-CoA => 2 H+ + CoA + Linoleate | cytosol | 3.1.2.2 | - | -
rxn11713 | H2O + alpha-Linolenoyl-CoA => 2 H+ + CoA + Linolenate | cytosol | 3.1.2.2 | - | -
rxn11714 | H2O + (5Z,8Z,11Z,14Z,17Z)-Icosapentaenoyl-CoA => 2 H+ + CoA + Eicosapentaenoic acid | cytosol | 3.1.2.2 | - | -
rxn11715 | H2O + (4Z,7Z,10Z,13Z,16Z,19Z)-Docosahexaenoyl-CoA => 2 H+ + CoA + Docosahexaenoic acid | cytosol | 3.1.2.2 | - | -
rxn11716 | H2O + gamma-Linolenoyl-CoA => 2 H+ + CoA + Gamolenic acid | cytosol | 3.1.2.2 | - | -
rxn11717 | H2O + 8,11,14-Icosatrienoyl-CoA => 2 H+ + CoA + 8,11,14-Icosatrienoate | cytosol | 3.1.2.2 | - | -
rxn11718 | H2O + Arachidonyl-CoA => 2 H+ + CoA + Arachidonate | cytosol | 3.1.2.2 | - | -

Subsystem: oleate biosynthesis II (animals and fungi)